Nicotinate and nicotinamide metabolism in Saccharomyces cerevisiae S288C
Subsystem of Model Exported from COBRA Toolbox (hongzhonglu/yeast_GEM_multi_omics_analysis), a genome-scale metabolic model of Saccharomyces cerevisiae S288C. It holds 11 reactions and 9 genes.

- ATP + NAD → ADP + H+ + NADP(+) in the cytoplasm. NAD kinase, encoded by YEF1 [YEL041W] or UTR1 [YJR049C].
- ATP + NAD → ADP + H+ + NADP(+) in the cytoplasm. NAD kinase, encoded by YEF1 [YEL041W] or UTR1 [YJR049C] or POS5 [YPL188W].
- ATP + NADH → ADP + H+ + NADPH in the cytoplasm. NADH kinase, encoded by YEF1 [YEL041W] or UTR1 [YJR049C].
- ATP + NADH → ADP + H+ + NADPH in the cytoplasm. NADH kinase mitochondrial, encoded by YEF1 [YEL041W] or UTR1 [YJR049C] or POS5 [YPL188W].
- H2O + nicotinamide → ammonium + nicotinate in the cytoplasm. nicotinamidase, encoded by PNC1 [YGL037C].
- ATP + H+ + NMN → diphosphate + NAD in the cytoplasm. nicotinamide-nucleotide adenylyltransferase, encoded by POF1 [YCL047C] or NMA1 [YLR328W].
- ATP + H+ + NMN → diphosphate + NAD in the cytoplasm. nicotinamide-nucleotide adenylyltransferase, encoded by NMA2 [YGR010W] or NMA1 [YLR328W].
- 2 H+ + PRPP + quinolinate → carbon dioxide + diphosphate + nicotinic acid D-ribonucleotide in the cytoplasm. nicotinate-nucleotide diphosphorylase (carboxylating), encoded by BNA6 [YFR047C].
- ATP + H+ + nicotinic acid D-ribonucleotide → deamido-NAD(+) + diphosphate in the cytoplasm. nicotinate-nucleotide adenylyltransferase, encoded by NMA2 [YGR010W] or NMA1 [YLR328W].
- ATP + deamido-NAD(+) + H2O + L-glutamine → AMP + diphosphate + H+ + L-glutamate + NAD in the cytoplasm. NAD synthase, encoded by QNS1 [YHR074W].
- 2 H+ + PRPP + quinolinate → carbon dioxide + diphosphate + nicotinic acid D-ribonucleotide in the cytoplasm. nicotinate-nucleotide diphosphorylase (carboxylating), encoded by BNA6 [YFR047C].